Naphthalene degradation - Clostridium botulinum H04402 065
KEGG pathway cbj00626
Organism: Clostridium botulinum H04402 065 (Prokaryotes > Bacteria > Clostridia > Clostridium)
The steps and any description are KEGG's general ones. This genome's genes are matched to them by orthology.
Class: Metabolism > Xenobiotics biodegradation and metabolism

[Reactions]
1-Hydroxymethylnaphthalene => 1-Naphthaldehyde. 1-Hydroxymethylnaphthalene + NAD+ <=> 1-Naphthaldehyde + NADH + H+ (R06917, EC 1.1.1.1). Catalysed by acetaldehyde dehydrogenase / alcohol dehydrogenase: H04402_00353.
(2-Naphthyl)methanol => 2-Naphthaldehyde. (2-Naphthyl)methanol + NAD+ <=> 2-Naphthaldehyde + NADH + H+ (R06927, EC 1.1.1.1). Catalysed by acetaldehyde dehydrogenase / alcohol dehydrogenase: H04402_00353.
